Campylobacter_jejuni_subsp._jejuni_NCTC_11168_SEED_model (dengxiao01/model_contorl): Transport
Organism: Campylobacter jejuni subsp. jejuni NCTC 11168 = ATCC 700819
25 reactions and 31 genes.
The model file names no subsystems; reactions are grouped by the subsystem or pathway that their identifiers have in BiGG, VMH, KEGG or MetaCyc, so a group may be only a fragment of its pathway.

1. mnxr100821c3c2, EC 3.6.3.22, 7.4.2.2
   ATP [cytoplasm] + L-isoleucine [extracellular region] + H2O [cytoplasm] => H(+) [cytoplasm] + ADP [cytoplasm] + L-isoleucine [cytoplasm] + phosphate [cytoplasm]
   Genes: peg.942 and peg.943 and peg.944 and peg.945 and peg.947

2. mnxr101372c2c3
   PMF [extracellular region] + (S)-malate [extracellular region] <=> PMF [cytoplasm] + (S)-malate [cytoplasm]
   Genes: peg.77

3. mnxr104466c2c3
   PMF [extracellular region] + sulfate [extracellular region] <=> PMF [cytoplasm] + sulfate [cytoplasm]

4. mnxr105279c2c3
   PMF [extracellular region] + Zn(2+) [cytoplasm] + K(+) [extracellular region] <=> PMF [cytoplasm] + Zn(2+) [extracellular region] + K(+) [cytoplasm]
   Genes: peg.1088

5. mnxr144945c2c3
   PMF [extracellular region] + D-galactose [extracellular region] <=> PMF [cytoplasm] + D-galactose [cytoplasm]
   Genes: peg.451

6. mnxr96498c2c3
   PMF [extracellular region] + Cd(2+) [cytoplasm] + K(+) [extracellular region] <=> PMF [cytoplasm] + Cd(2+) [extracellular region] + K(+) [cytoplasm]
   Genes: peg.1088

7. mnxr99713c2c3
   PMF [extracellular region] + fumarate [extracellular region] <=> PMF [cytoplasm] + fumarate [cytoplasm]
   Genes: peg.77

8. mnxr105281c3c2, EC 3.6.3.5, 7.2.2.20
   ATP [cytoplasm] + Zn(2+) [extracellular region] + H2O [cytoplasm] => H(+) [cytoplasm] + ADP [cytoplasm] + Zn(2+) [cytoplasm] + phosphate [cytoplasm]
   Genes: peg.130 and peg.131 and peg.132

9. mnxr101472c3c2, EC 7.4.2.11
   D-methionine [extracellular region] + ATP [cytoplasm] + H2O [cytoplasm] => D-methionine [cytoplasm] + H(+) [cytoplasm] + ADP [cytoplasm] + phosphate [cytoplasm]
   Genes: peg.1125 and peg.709 and peg.710 and peg.711 and peg.712 and peg.713

10. mnxr101487c3c2
   ATP [cytoplasm] + L methionine R oxide [extracellular region] + H2O [cytoplasm] => H(+) [cytoplasm] + ADP [cytoplasm] + L methionine R oxide [cytoplasm] + phosphate [cytoplasm]
   Genes: peg.1125

11. mnxr101489c3c2, EC 3.6.3.22, 7.4.2.11
   ATP [cytoplasm] + L-methionine [extracellular region] + H2O [cytoplasm] => H(+) [cytoplasm] + ADP [cytoplasm] + L-methionine [cytoplasm] + phosphate [cytoplasm]
   Genes: peg.1125 and peg.709 and peg.710 and peg.711 and peg.712 and peg.713

12. mnxr101505c3c2, EC 3.6.3.2, 7.2.2.14
   ATP [cytoplasm] + Mg(2+) [extracellular region] + H2O [cytoplasm] => H(+) [cytoplasm] + ADP [cytoplasm] + Mg(2+) [cytoplasm] + phosphate [cytoplasm]

13. mnxr101680c3c2, EC 3.6.3.35, 7.2.2.5
   Mn(2+) [extracellular region] + ATP [cytoplasm] + H2O [cytoplasm] => H(+) [cytoplasm] + Mn(2+) [cytoplasm] + ADP [cytoplasm] + phosphate [cytoplasm]

14. mnxr101689c3c2, EC 3.6.3.29, 7.3.2.5
   ATP [cytoplasm] + molybdate [extracellular region] + H2O [cytoplasm] => H(+) [cytoplasm] + ADP [cytoplasm] + molybdate [cytoplasm] + phosphate [cytoplasm]
   Genes: peg.269 and peg.270 and peg.272

15. mnxr102870c3c2, EC 3.6.3.27, 7.3.2.1
   H(+) [cytoplasm] + ADP [cytoplasm] + 2 phosphate [cytoplasm] <=> ATP [cytoplasm] + phosphate [extracellular region] + H2O [cytoplasm]
   Genes: peg.574 and peg.575 and peg.576 and peg.577

16. mnxr102874c2c3
   3 Na(+) [extracellular region] + phosphate [extracellular region] <=> 3 Na(+) [cytoplasm] + phosphate [cytoplasm]
   Genes: peg.484 and peg.485 and peg.486

17. mnxr104494c3c2, EC 3.6.3.31, 7.6.2.11
   spermidine [extracellular region] + ATP [cytoplasm] + H2O [cytoplasm] => spermidine [cytoplasm] + H(+) [cytoplasm] + ADP [cytoplasm] + phosphate [cytoplasm]

18. mnxr105187c3c2, EC 3.6.3.22, 7.4.2.2
   L-valine [extracellular region] + ATP [cytoplasm] + H2O [cytoplasm] => L-valine [cytoplasm] + H(+) [cytoplasm] + ADP [cytoplasm] + phosphate [cytoplasm]
   Genes: peg.942 and peg.943 and peg.944 and peg.945 and peg.947

19. mnxr136339c2c3
   Pb2+ [cytoplasm] + ATP [cytoplasm] + H2O [cytoplasm] => Pb2+ [extracellular region] + H(+) [cytoplasm] + ADP [cytoplasm] + phosphate [cytoplasm]
   Genes: peg.1080 or peg.1086

20. mnxr189550c3c2
   L-methionine S-oxide [extracellular region] + ATP [cytoplasm] + H2O [cytoplasm] => L-methionine S-oxide [cytoplasm] + H(+) [cytoplasm] + ADP [cytoplasm] + phosphate [cytoplasm]
   Genes: peg.1125

21. mnxr191134c3c2, EC 3.6.3.22, 7.4.2.2
   L-leucine [extracellular region] + ATP [cytoplasm] + H2O [cytoplasm] => L-leucine [cytoplasm] + H(+) [cytoplasm] + ADP [cytoplasm] + phosphate [cytoplasm]
   Genes: peg.942 and peg.943 and peg.944 and peg.945 and peg.946 and peg.947

22. mnxr96495c3c2, EC 3.6.3.3, 3.6.3.46, 7.2.2.2, 7.2.2.21
   ATP [cytoplasm] + Cd(2+) [cytoplasm] + H2O [cytoplasm] => H(+) [cytoplasm] + ADP [cytoplasm] + Cd(2+) [extracellular region] + phosphate [cytoplasm]
   Genes: peg.1080 or peg.1086

23. mnxr99504c3c2
   ATP [cytoplasm] + Fe(2+) [extracellular region] + H2O [cytoplasm] => H(+) [cytoplasm] + ADP [cytoplasm] + Fe(2+) [cytoplasm] + phosphate [cytoplasm]
   Genes: peg.1317

24. mnxr99525c3c2, EC 3.6.3.30, 7.2.2.7
   ATP [cytoplasm] + Fe(3+) [extracellular region] + H2O [cytoplasm] => H(+) [cytoplasm] + ADP [cytoplasm] + Fe(3+) [cytoplasm] + phosphate [cytoplasm]

Boundary reactions, extracellular region, both ways: Fe(3+).